One subsystem of Generated by homology with MetaCyc database (JunGeng/Microbiota-D3), a genome-scale metabolic model of Bacteroides xylanisolvens: 4 reactions and 3 genes.

reaction | equation | compartment | EC | gene rule | PMID
transketolase;D-fructose 6-phosphate:D-glyceraldehyde-3-phosphate glycolaldehydetransferase | D-erythrose 4-phosphate + D-xylulose 5-phosphate <=> beta-D-fructofuranose 6-phosphate + D-glyceraldehyde 3-phosphate | system | 2.2.1.1 | INE92_RS03805 | -
transketolase;sedoheptulose-7-phosphate:D-glyceraldehyde-3-phosphate glycoaldehyde transferase | Sedoheptulose7-phosphate + D-glyceraldehyde 3-phosphate <=> ribose-5-phosphate + D-xylulose 5-phosphate | system | 2.2.1.1 | INE92_RS03805 | -
ribose-5-phosphate isomerase;ribose-5-phosphate isomerase A;ribose 5-phosphate isomerase | ribose-5-phosphate <=> D-ribulose 5-phosphate | system | 5.3.1.6 | rpiB | -
ribulose-phosphate 3-epimerase;ribulose phosphate 3-epimerase;pentose-5-phosphate 3-epimerase | D-ribulose 5-phosphate <=> D-xylulose 5-phosphate | system | 5.1.3.1 | WP_120067223.1 | -

Genes: INE92_RS03805, WP_120067223.1, rpiB

Subsystem: pentose phosphate pathway (non-oxidative branch)